One subsystem of Recon3_3 (opencobra/COBRA.papers), a genome-scale metabolic model of Homo sapiens: 2583 reactions and 273 genes (part 12 of 20).
The model file names no subsystems; reactions are grouped by the subsystem or pathway that their identifiers have in BiGG, VMH, KEGG or MetaCyc, so a group may be only a fragment of its pathway.

- Testosterone [extracellular space] <-> Testosterone [cytosol]. Testosterone Transport, no gene assigned. PMID 1588921, 16399349.
- Thromboxane A2 [extracellular space] <-> Thromboxane A2 [cytosol]. Thromboxane A2 Transport, no gene assigned. unknown mechanism for transport - known to be secreted from cells - unknown mechanism or pathway, TXA2tc -> TXA2te to get to EC space NJ
- Tyramine O-Sulfate [cytosol] -> Tyramine O-Sulfate [extracellular space]. Tyramine O-Sulfate Transport (Diffusion), no gene assigned. SAB excretion of tyramine sulfate
- Uracil [extracellular space] <-> Uracil [cytosol]. Uracil Transport via Faciliated Diffusion, encoded by SLC29A2. PMID 12006583, 12838422.
- H2O [extracellular space] + Urea [extracellular space] <-> H2O [cytosol] + Urea [cytosol]. Urea, Water Symport, encoded by SLC5A1. PMID 11024018, 11034615, 12748858, 2490366, 8063771.
- Urea [extracellular space] <-> Urea [cytosol]. Urea Transport via Facilitate Diffusion, encoded by SLC5A1 or SLC14A1 or SLC5A5 or SLC14A2. PMID 10893432, 11024018, 11034615, 12679487, 12748858, 12856182, 2490366, 8063771, 8559252, 8806637, 9341168.
- Uridine [extracellular space] <-> Uridine [cytosol]. Uridine Faciliated Transport in Cytosol, encoded by SLC29A2 or SLC29A1. PMID 10722669, 12838422.
- H+ [extracellular space] + Uridine [extracellular space] <-> H+ [cytosol] + Uridine [cytosol]. Uridine Transport in via Proton Symport Reversible, encoded by SLC28A3.
- Sodium [extracellular space] + Uridine [extracellular space] -> Sodium [cytosol] + Uridine [cytosol]. Uridine Transport in via Sodium Symport, encoded by SLC28A1 or SLC28A1 or SLC28A3 or SLC28A2. PMID 12856181.
- Vitamin D2 [cytosol] -> Vitamin D2 [extracellular space]. Vitamin D2 Release, no gene assigned. I am not sure how vitamin D3 is released from Skin cells based on Vitamins, G.F.M. Ball,2004, Blackwell publishing, 1st ed (book) pg.193 IT
- Omega Hydroxy Dodecanoate (N-C12:0) [extracellular space] <-> Omega Hydroxy Dodecanoate (N-C12:0) [cytosol]. Transport of Xenobiotic, no gene assigned. unknown mechanism, related cyp P450 metabolism reactions NJ
- Omega Hydroxy Hexadecanoate (N-C16:0) [extracellular space] <-> Omega Hydroxy Hexadecanoate (N-C16:0) [cytosol]. Transport of Xenobiotic, no gene assigned. unknown mechanism, related cyp P450 metabolism reactions NJ
- W Hydroxy Testosterone [cytosol] <-> W Hydroxy Testosterone [extracellular space]. Omega Hydroxy Testosterone Transport, no gene assigned. details of metabolism, etc are unknown - allwoed to be exported presently - unknown mechanism NJ
- Omega Hydroxy Tetradecanoate (N-C14:0) [extracellular space] <-> Omega Hydroxy Tetradecanoate (N-C14:0) [cytosol]. Transport of Xenobiotic, no gene assigned. unknown mechanism, related cyp P450 metabolism reactions NJ
- Cholesterol Ester [extracellular space] <-> Cholesterol Ester [cytosol]. Cholesterol Ester Transporter, no gene assigned. PMID 12840657.
- Cholesterol Ester [extracellular space] <-> Cholesterol Ester [cytosol]. Cholesterol Ester Transporter, no gene assigned. PMID 12840657.
- (24S)-7Alpha,24-Dihydroxycholesterol [cytosol] <-> (24S)-7Alpha,24-Dihydroxycholesterol [extracellular space]. 24 Trihydroxy Cholesterol Transport, no gene assigned. unknown mechanism NJ
- 7Alpha,25-Dihydroxycholesterol [cytosol] <-> 7Alpha,25-Dihydroxycholesterol [extracellular space]. 25 Trihydroxy Cholesterol Transport, no gene assigned. unknown mechanism NJ
- 7Alpha,27-Dihydroxycholesterol [cytosol] <-> 7Alpha,27-Dihydroxycholesterol [extracellular space]. 27 Trihydroxy Cholesterol Transport, no gene assigned. unknown mechanism NJ
- Xylitol [extracellular space] <-> Xylitol [cytosol]. Xylitol Transport via Passive Diffusion, no gene assigned. PMID 6821187.
- (+)-Gama-Tocopherol [extracellular space] -> (+)-Gama-Tocopherol [cytosol]. Gamma-Tocopherol (Vit. E) Transport, no gene assigned.
- Apoa1 [cytosol] -> Apoa1 [extracellular space]. Vesicular Transport, no gene assigned. PMID 15976321, 16680030.
- H2O [endoplasmic reticulum] + ATP [endoplasmic reticulum] + Bis(Beta-Glucosyluronate)Bilirubin [endoplasmic reticulum] -> ADP [endoplasmic reticulum] + Bis(Beta-Glucosyluronate)Bilirubin [extracellular space] + H+ [endoplasmic reticulum] + Orthophosphate [endoplasmic reticulum]. ATP-Binding Cassette (ABC) Tcdb:3.A.1.208.9 (EC 1.14.13.70), encoded by ABCC3. PMID 16847695, 16983557.
- FAD [extracellular space] <-> FAD [cytosol]. Facilitated Diffusion, no gene assigned. PMID 14977409, 17466261.
- Pyridoxal 5-Phosphate [extracellular space] <-> Pyridoxal 5-Phosphate [cytosol]. Diffusion, no gene assigned. PMID 14977409.
- Uridine-5'-TrIphosphate [cytosol] <-> Uridine-5'-TrIphosphate [extracellular space]. Facilitated Diffusion, no gene assigned. PMID 179827, 9305892.
- H2O [endoplasmic reticulum] + ATP [endoplasmic reticulum] + Cholesterol [endoplasmic reticulum] -> ADP [endoplasmic reticulum] + H+ [endoplasmic reticulum] + Orthophosphate [endoplasmic reticulum] + Cholesterol [extracellular space]. ATP-Binding Cassette (ABC) Tcdb:3.A.1.204.5, encoded by ABCG5 and ABCG8. PMID 15209530.
- Hydrosulfide [cytosol] <-> Hydrosulfide [extracellular space]. Free Diffusion, no gene assigned. PMID 11023036, 12739169, 12856180, 12883891, 1554704, 18021224, 4553030, 793184, 8725559, 8781017.
- Sodium [extracellular space] + Bilirubin [extracellular space] -> Sodium [cytosol] + Bilirubin [cytosol]. Resistance-Nodulation-Cell Division (Rnd) Tcdb:2.A.65.1.1, encoded by CP. PMID 11023036, 1554704, 18021224, 4553030, 8725559.
- H2O [peroxisome] + ATP [peroxisome] + Taurocholic acid [peroxisome] -> H+ [peroxisome] + ADP [peroxisome] + Orthophosphate [peroxisome] + Taurocholic acid [extracellular space]. Vesicular Transport, no gene assigned. PMID 12663868, 14716480, 15209530, 15297262, 1599411, 17416343, 9068608.
- 2 Sodium [extracellular space] + Taurocholic acid [extracellular space] -> 2 Sodium [cytosol] + Taurocholic acid [cytosol]. Taurocholate Transport via Sodium Symport, encoded by SLC10A1 or SLC10A2. PMID 12851823, 7592981, 8132774, 9109432. electrogenic uptake NJ
- Taurocholic acid [extracellular space] <-> Taurocholic acid [cytosol]. Bile Acid Intracellular Transport, no gene assigned. unknown mechanism, however bile acids need to be secreted out of the cell NJ
- H2O [cytosol] + ATP [cytosol] + Taurocholic acid [cytosol] -> H+ [cytosol] + ADP [cytosol] + Orthophosphate [cytosol] + Taurocholic acid [extracellular space]. ABC Bile Acid Transporter, encoded by ABCC3 or ABCB11 or ABCC3 or ABCC3 or ABCC11. PMID 9738950, 9806540, 9813153. for bile acid secretion into bile NJ
- Sodium [extracellular space] + Taurocholic acid [extracellular space] -> Sodium [cytosol] + Taurocholic acid [cytosol]. Na (+)Bile Acid Symporter Active Transport, encoded by SLC10A1. PMID 6469982.
- H2O [cytosol] + ATP [cytosol] + Taurocholic acid [extracellular space] -> H+ [cytosol] + ADP [cytosol] + Orthophosphate [cytosol] + Taurocholic acid [cytosol]. Bile Acid Transport by ABCa8, encoded by ABCA8.
- H2O [peroxisome] + ATP [peroxisome] + Taurochenodeoxycholate [peroxisome] -> H+ [peroxisome] + ADP [peroxisome] + Orthophosphate [peroxisome] + Taurochenodeoxycholate [extracellular space]. Vesicular Transport, no gene assigned. PMID 15297262, 17416343.
- Xanthurenic Acid [cytosol] <-> Xanthurenic Acid [extracellular space]. Transport Reaction, no gene assigned. PMID 18124509, 6027578.
- Sodium [extracellular space] + 2-Deoxyadenosine [extracellular space] -> Sodium [cytosol] + 2-Deoxyadenosine [cytosol]. Concentrative Nucleoside Transporter (Cnt) Tcdb:2.A.41.2.3, encoded by SLC28A1 or SLC28A3. PMID 10772724, 12856181.
- Sodium [extracellular space] + Deoxycytidine [extracellular space] -> Sodium [cytosol] + Deoxycytidine [cytosol]. Concentrative Nucleoside Transporter (Cnt) Tcdb:2.A.41.2.3, encoded by SLC28A1 or SLC28A3. PMID 10772724, 12856181.
- Sodium [extracellular space] + Deoxyguanosine [extracellular space] -> Sodium [cytosol] + Deoxyguanosine [cytosol]. Concentrative Nucleoside Transporter (Cnt) Tcdb:2.A.41.2.4, encoded by SLC28A2 or SLC28A3. PMID 10772724, 12856181.
- ATP [cytosol] <-> ATP [extracellular space]. ATP Exporter (ATP-E) Tcdb:9.A.6.1.1, no gene assigned. PMID 10913128, 11147574, 11557556, 12269403, 14613890, 15210701, 15958381, 17124168, 179827, 18697206, 3031070, 3244197, 9305892.
- Formaldehyde [extracellular space] <-> Formaldehyde [cytosol]. Free Diffusion, no gene assigned. PMID 10938543, 11493685, 12713833, 12747791, 14640555, 17259996, 17504134, 17826101, 7011879, 7672338.
- 2 Sodium [extracellular space] + Taurolithocholate [extracellular space] -> 2 Sodium [cytosol] + Taurolithocholate [cytosol]. Glycoside-Pentoside-Hexuronide (Gph):Cation Symporter Tcdb:2.A.28.1.1, encoded by SLC10A1. PMID 11076396, 11819755, 17404808, 6384004.
- 2 Sodium [extracellular space] + Glycolithocholate [extracellular space] -> 2 Sodium [cytosol] + Glycolithocholate [cytosol]. Glycoside-Pentoside-Hexuronide (Gph):Cation Symporter Tcdb:2.A.28.1.1, encoded by SLC10A1. PMID 11076396, 11819755, 17404808, 6384004.
- 2 Sodium [extracellular space] + Tauroursodeoxycholate [extracellular space] -> 2 Sodium [cytosol] + Tauroursodeoxycholate [cytosol]. Glycoside-Pentoside-Hexuronide (Gph):Cation Symporter Tcdb:2.A.28.1.1, encoded by SLC10A1. PMID 11076396, 11819755, 17404808, 6384004.
- 2 Sodium [extracellular space] + Glycoursodeoxycholate [extracellular space] -> 2 Sodium [cytosol] + Glycoursodeoxycholate [cytosol]. Glycoside-Pentoside-Hexuronide (Gph):Cation Symporter Tcdb:2.A.28.1.1, encoded by SLC10A1. PMID 11076396, 11819755, 17404808, 6384004.
- Bilirubin [extracellular space] -> Bilirubin [cytosol]. Utilized Transport, no gene assigned. PMID 11023036, 12739169, 12856180, 12883891, 1554704, 18021224, 4553030, 793184, 8725559, 8781017.
- H2O [cytosol] + ATP [cytosol] + Hexadecenoate (N-C16:1) [cytosol] -> H+ [cytosol] + ADP [cytosol] + Orthophosphate [cytosol] + Hexadecenoate (N-C16:1) [extracellular space]. ATP-Binding Cassette (ABC) Tcdb:3.A.1.211.1, encoded by ABCA1. PMID 16858612.
- H2O [cytosol] + ATP [cytosol] + Gm4-Pool [cytosol] -> H+ [cytosol] + ADP [cytosol] + Orthophosphate [cytosol] + Gm4-Pool [extracellular space]. ATP-Binding Cassette (ABC) Tcdb:3.A.1.211.1 (EC 1.3.1.27), encoded by ABCA1. PMID 16858612.
- H2O [cytosol] + ATP [cytosol] + Decanoate (N-C10:0) [cytosol] -> H+ [cytosol] + ADP [cytosol] + Orthophosphate [cytosol] + Decanoate (N-C10:0) [extracellular space]. ATP-Binding Cassette (ABC) Tcdb:3.A.1.211.1 (EC 1.3.1.27), encoded by ABCA1. PMID 16858612.
- H2O [cytosol] + ATP [cytosol] + Reduced Glutathione [cytosol] -> H+ [cytosol] + ADP [cytosol] + Orthophosphate [cytosol] + Reduced Glutathione [extracellular space]. ATP-Binding Cassette (ABC) Tcdb:3.A.1.208.15 (EC 2.3.1.86), encoded by ABCC5. PMID 16858612.
- Sodium [extracellular space] + Deoxyuridine [extracellular space] -> Sodium [cytosol] + Deoxyuridine [cytosol]. Concentrative Nucleoside Transporter (Cnt) Tcdb:2.A.41.2.3, encoded by SLC28A1 or SLC28A3. PMID 10772724, 12856181.
- Sodium [extracellular space] + Deoxyinosine [extracellular space] -> Sodium [cytosol] + Deoxyinosine [cytosol]. Concentrative Nucleoside Transporter (Cnt) Tcdb:2.A.41.2.4, encoded by SLC28A2 or SLC28A3. PMID 10772724, 12856181.
- 1.5 Sodium [extracellular space] + Orthophosphate [extracellular space] <-> Orthophosphate [cytosol] + 1.5 Sodium [cytosol]. Phosphate Transport In/Out via Na+ Symporter, encoded by SLC20A1 or SLC20A2. PMID 12759754.
- 2 Sodium [extracellular space] + Orthophosphate [extracellular space] <-> Orthophosphate [cytosol] + 2 Sodium [cytosol]. Phosphate Transport In/Out via Two Na+ Symporter, encoded by SLC34A3. PMID 12750889.
- H+ [extracellular space] + D-Alanyl-D-Alanine [extracellular space] -> H+ [cytosol] + D-Alanyl-D-Alanine [cytosol]. Transport of Alanylalanine by the Apical Pept1 Amino Acid Transporters, encoded by SLC15A1. PMID 7858848, 14965252, 14977407, 10330047. PEPT1 appears to transport all di- and tri- peptides across the brush border of the intestinal cells (Sareen S. Gropper, Jack L. Smith, James L. Groff (2009) Advanced nutrition and human metabolism, Wadsworth cengage learning, 5th edition, page 193). PEPT1 is expressed highly in intestinal cells where as PEPT2 is localized to renal cells (PMID: 10330047).
- H2O [cytosol] + ATP [cytosol] + 2 Sodium [extracellular space] + L-Ascorbate [extracellular space] -> H+ [cytosol] + ADP [cytosol] + Orthophosphate [cytosol] + 2 Sodium [cytosol] + L-Ascorbate [cytosol]. Transport of L-Ascorbate by Svct1 Or Svct2 Transporter, encoded by SLC23A1 or SLC23A2. PMID 18094143, 11396616, 17222174. SVCT1 and SVCT2 differ in their tissue distribution, SVCT1 is more ubiquitously expressed, where as SVCT1 is confined to intestine, liver and kidney. The Na+ symport transport is energized by Na+/K+ ATPase, therefore its a secondary active transport ( G.F.M. Ball (2006) Vitamins their role in the human body, Blackwell publishing, chapter 19, page 395-398). Vitamin C is absorbed only in ascorbate form, can be oxidized into dehydroascorbate, and can then enter the blood stream (Sareen S. Gropper, Jack L. Smith, James L. Groff (2009) Advanced nutrition and human metabolism, Wadsworth cengage lear
- H+ [extracellular space] + Carnosine [extracellular space] -> H+ [cytosol] + Carnosine [cytosol]. Transport of L-Carnosine by the Apical Pept1 Amino Acid Transporters, encoded by SLC15A1. PMID 7858848, 14965252, 14977407, 10330047. PEPT1 appears to transport all di- and tri- peptides across the brush border of the intestinal cells (Sareen S. Gropper, Jack L. Smith, James L. Groff (2009) Advanced nutrition and human metabolism, Wadsworth cengage learning, 5th edition, page 193). PEPT1 is expressed highly in intestinal cells where as PEPT2 is localized to renal cells (PMID: 10330047).
- Carnosine [extracellular space] <-> Carnosine [cytosol]. Transport of Carnosine, no gene assigned.
- Adenosylcobalamin [extracellular space] -> Adenosylcobalamin [cytosol]. Transport of Adenosylcobalamin into the Intestine, encoded by CBLIF and CUBN and AMN. Cobalamin binds intrinsic factor and then the complex binds cubilin and amnionless (that serve as anchors for the receptor). Even though megalin (MAG) and receptor-associated protein (RAP) can interact with CUB, the precise role if any, of these proteins in CUB-mediated absorption of IF-Cbl has not been determined (PMCID: PMC2809139). absorption of cobalamin can also occur by simple diffusion along the entire small intestine, this accounts for 1-3% of the dieatry vitamin, however significant role under pharmacological doses (G.F.M. Ball (2006) Vitamins their role in the human body, Blackwell p
- Cholesterol [cytosol] -> Cholesterol [extracellular space]. Export of Cholesterol, no gene assigned. transported in chylomicrons into lymph
- H2O [cytosol] + ATP [cytosol] + 2 Sodium [extracellular space] + D-Galactose [extracellular space] -> H+ [cytosol] + ADP [cytosol] + Orthophosphate [cytosol] + 2 Sodium [cytosol] + D-Galactose [cytosol]. Transport of D-Galactose from Extracellular Space to Cytosol of Mucosal Cells in Small Intestine, encoded by SLC5A1. PMID 20522896, 14642859, 17468205, 7730974. SGLT-1 can also transport sugars coupled with H+ instead of Na+, under conditions of decreased extra-cellular ph. However, the affinity for glucose decreases with H+ coupled transport. (PMID: 17468205). The transport system is energized by Na/K ATPase activity (PMID: 7730974, Journal of animal science (2001) volume 79, (E suppl) E59:E72). Reversible transport for SGLT-1 has been suggested in a 6-state model in PMCID: PMC3000923.
- Glycyl-Glycine [extracellular space] -> Glycyl-Glycine [cytosol]. Transport of Glycyl-Glycine by the Apical Pept1 Amino Acid Transporters, encoded by SLC15A1. PMID 7858848, 14965252, 14977407, 10330047. PEPT1 appears to transport all di- and tri- peptides across the brush border of the intestinal cells (Sareen S. Gropper, Jack L. Smith, James L. Groff (2009) Advanced nutrition and human metabolism, Wadsworth cengage learning, 5th edition, page 193). PEPT1 is expressed highly in intestinal cells where as PEPT2 is localized to renal cells (PMID: 10330047).
- H+ [extracellular space] + Glycyl-Phenylalanine [extracellular space] -> H+ [cytosol] + Glycyl-Phenylalanine [cytosol]. Transport of Glycylphenylalanine by the Apical Pept1 Amino Acid Transporters, encoded by SLC15A1. PMID 7858848, 14965252, 14977407, 10330047. PEPT1 appears to transport all di- and tri- peptides across the brush border of the intestinal cells (Sareen S. Gropper, Jack L. Smith, James L. Groff (2009) Advanced nutrition and human metabolism, Wadsworth cengage learning, 5th edition, page 193). PEPT1 is expressed highly in intestinal cells where as PEPT2 is localized to renal cells (PMID: 10330047).
- H+ [extracellular space] + Glycylsarcosine [extracellular space] -> H+ [cytosol] + Glycylsarcosine [cytosol]. Transport of Glycylsarcosine by the Apical Pept1 Amino Acid Transporters, encoded by SLC15A1. PMID 7858848, 14965252, 14977407, 10330047, 20571525. PEPT1 appears to transport all di- and tri- peptides across the brush border of the intestinal cells (Sareen S. Gropper, Jack L. Smith, James L. Groff (2009) Advanced nutrition and human metabolism, Wadsworth cengage learning, 5th edition, page 193). PEPT1 is expressed highly in intestinal cells where as PEPT2 is localized to renal cells (PMID: 10330047). glycine-sarcosine is also transported accros the brain specifically by PEPT2 (PMID: 20571525).
- H+ [extracellular space] + Leucyl-Glycine [extracellular space] -> H+ [cytosol] + Leucyl-Glycine [cytosol]. Transport of Leucylglycine by the Apical Pept1 Amino Acid Transporters, encoded by SLC15A1. PMID 7858848, 14965252, 14977407, 10330047. PEPT1 appears to transport all di- and tri- peptides across the brush border of the intestinal cells (Sareen S. Gropper, Jack L. Smith, James L. Groff (2009) Advanced nutrition and human metabolism, Wadsworth cengage learning, 5th edition, page 193). PEPT1 is expressed highly in intestinal cells where as PEPT2 is localized to renal cells (PMID: 10330047).
- H+ [extracellular space] + Nicotinate [extracellular space] -> H+ [cytosol] + Nicotinate [cytosol]. Transport of Nicotinate, encoded by SLC22A13. PMID 18411268, 15728713, 21749321. nicotinate is essential for life expansion, needs to be re-absorbed. Can be either obtainedfrom diet, from tryptophan or breakdown of proteins. Low pH is required for an efficient uptake. The orphan transporter is highly operative in PCT og kidneys. Some authors have also suggested involvement of SLC5A8 in niacin uptake when niacin is administered at high pharmacological doses (PMID: 21749321).
- H+ [extracellular space] + Taurine [extracellular space] -> H+ [cytosol] + Taurine [cytosol]. Transport of Taurine by Pat1, encoded by SLC36A1. PMID 19074966, 18195088, 18400692, 15345686, 17123464. PAT2 is strongly expressed in heart and lung and more weakly in kidney and muscle (PMID:18400692). PAT2 doest not strongly discriminate between L and D isomers (PMID: 18400692). PAT1 proton-amino acid co-transporter with 1:1 stoichiometry, does not discriminate between L and D isomers, located on the apical membrane of kidney and intestine (PMID: 18400692, PMID: 18195088).
- H2O + Cholesterol Ester -> H+ + Cholesterol + R Total in the extracellular space. Hydrolysis of Cholesterol Ester by Cholesterol Esterase (EC 3.1.1.13), encoded by LIPA.
- R Total [extracellular space] <-> R Total [cytosol]. Rtotal Transport, no gene assigned. PMID 14598172.
- ATP [cytosol] + CoA [cytosol] + R Total [extracellular space] -> AMP [cytosol] + Diphosphate [cytosol] + R Total Coenzyme A [cytosol]. Uptake of Rtotal, encoded by SLC27A4. PMID 10518211, 20086080, 12856180. major intestinal fatty acid transport protein, may also act in co-ordination with acyl co-A synthetase. The transport is ATP driven, further the transporter itself has fatty acid activating enzymic properties (PMID: 12856180).
- Ubiquinone-10 [extracellular space] <-> Ubiquinone-10 [cytosol]. Transport of Q10, no gene assigned.
- H+ [extracellular space] + Iron (Fe2+) [extracellular space] -> H+ [cytosol] + Iron (Fe2+) [cytosol]. Uptake of Food Iron by Dmt1 Transporter, encoded by SLC11A2.
- H2O + Pantetheine -> (R)-Pantothenate + Cysteamine in the extracellular space. (R)-Pantetheine Amidohydrolase (EC 3.5.1.92), no gene assigned.
- Oxygen + Cysteamine -> H+ + Hypotaurine in the extracellular space. Cysteamine:Oxygen Oxidoreductase, Extracellular (EC 1.13.11.19), no gene assigned.
- H2O [cytosol] + ATP [cytosol] + Sodium [extracellular space] + (R)-Pantothenate [extracellular space] -> H+ [cytosol] + ADP [cytosol] + Orthophosphate [cytosol] + Sodium [cytosol] + (R)-Pantothenate [cytosol]. Pantothenate Sodium Symporter Ii, encoded by SLC5A6. PMID 10329687, 10334869, 12646417, 15561972, 9516450. _01-25-05 based on Wang et al., JBC, 1999,1 274(21), 14875-14888. IT 03-07-05:replaced IT: now based on  Balamurugan et al, 2005, Am J Physiol Renal Physiol, 288, F823-831,2005
- Sodium [extracellular space] + (R)-Pantothenate [extracellular space] <-> Sodium [cytosol] + (R)-Pantothenate [cytosol]. Active Transport, no gene assigned. PMID 10334869, 12603856, 17024033, 9516450.
- (R)-Pantothenate [cytosol] -> (R)-Pantothenate [extracellular space]. Release of Pantothenate, no gene assigned. PMID 21749321. not much is known about the pantothenic acid exit across the basolateral membrane. Diffusion reaction is hypothetical. However, uptake of pantothenate by RBCs takes place by simple diffusion (G.F.M. Ball (2006) Vitamins their role in the human body, Blackwell publishing, chapter 15, page 329.).
- H+ + ATP + Pantetheine 4-Phosphate <-> Diphosphate + Dephospho Coenzyme A in the extracellular space. Phosphopantetheine Adenylyltransferase, Extracellular (EC 2.7.7.3), no gene assigned.
- Ubiquinol-10 [cytosol] <-> Ubiquinol-10 [extracellular space]. Transport of Ubiquinol into Lymph, no gene assigned. PMID 17482886. plasma concentration of ubiquinol indicates healthy state of an individual.
- ATP [cytosol] + CoA [cytosol] + R Total 2 Position [extracellular space] -> AMP [cytosol] + Diphosphate [cytosol] + R Total 2 Coenzyme A [cytosol]. Uptake of Rtotal2, encoded by SLC27A4. PMID 10518211, 20086080, 12856180. major intestinal fatty acid transport protein, may also act in co-ordination with acyl co-A synthetase. The transport is ATP driven, further the transporter itself has fatty acid activating enzymic properties (PMID: 12856180).
- S-Sulfo-L-Cysteine [cytosol] <-> S-Sulfo-L-Cysteine [extracellular space]. Secretion of Sulfocysteine into Extracellular Space, no gene assigned. PMID 2621485. sulfocysteine is exfreted in urine
- Spermine [extracellular space] <-> Spermine [cytosol]. Absorption for Spermine Across the Basolateral Side, encoded by SLC22A1. PMID 11564949. polyamines are taken up by diffusion process, although specific carriers and para-cellular transport has also been documented.
- 3-(4-Hydroxyphenyl)Pyruvate [extracellular space] <-> 3-(4-Hydroxyphenyl)Pyruvate [cytosol]. Transport of 3- (4-Hydroxyphenyl)Pyruvate, no gene assigned.
- 3-Methyl-2-Oxobutanoate [extracellular space] <-> 3-Methyl-2-Oxobutanoate [cytosol]. Transport of 3-Methyl-2-Oxobutanoate, no gene assigned.
- 4-Methyl-2-Oxopentanoate [extracellular space] <-> 4-Methyl-2-Oxopentanoate [cytosol]. Transport of 4-Methyl-2-Oxopentanoate, no gene assigned.
- 5-Methylthioadenosine [extracellular space] <-> 5-Methylthioadenosine [cytosol]. Transport of 5-S-Methyl-5-Thioadenosine, no gene assigned.
- 2 Sodium [extracellular space] + 5-Oxoprolinate [extracellular space] <-> 2 Sodium [cytosol] + 5-Oxoprolinate [cytosol]. Transport of 5-Oxoprolinate, no gene assigned.
- 5-Amino-1-(5-Phospho-D-Ribosyl)Imidazole-4-Carboxamide [extracellular space] <-> 5-Amino-1-(5-Phospho-D-Ribosyl)Imidazole-4-Carboxamide [cytosol]. Transport of 5-Amino-1- (5-Phospho-D-Ribosyl)Imidazole-4-Carboxamide, no gene assigned.
- Anthranilate [extracellular space] <-> Anthranilate [cytosol]. Transport of Anthranilate, no gene assigned.
- N-Carbamoyl-L-Aspartate [extracellular space] <-> N-Carbamoyl-L-Aspartate [cytosol]. Transport of N-Carbamoyl-L-Aspartate, no gene assigned.
- L-Iduronate [extracellular space] <-> L-Iduronate [cytosol]. Transport of L-Iduronate, no gene assigned.
- Sodium [extracellular space] + D-Glyceraldehyde [extracellular space] <-> Sodium [cytosol] + D-Glyceraldehyde [cytosol]. Transport of Glyceraldehyde, no gene assigned.
- Creatinine [extracellular space] <-> Creatinine [cytosol]. Transport of Creatinine, no gene assigned.
- 3-Hydroxyanthranilate [extracellular space] <-> 3-Hydroxyanthranilate [cytosol]. Transport of 3-Hydroxyanthranilate, no gene assigned.
- 2-Phospho-D-Glycerate [extracellular space] <-> 2-Phospho-D-Glycerate [cytosol]. Transport of 2-Phospho-D-Glycerate, no gene assigned.
- Choline Phosphate [extracellular space] <-> Choline Phosphate [cytosol]. Transport of Choline Phosphate, no gene assigned.
- L-Cystathionine [extracellular space] <-> L-Cystathionine [cytosol]. Transport of Cystine, no gene assigned.
- Deoxycytidylic Acid [extracellular space] <-> Deoxycytidylic Acid [cytosol]. Transport of dCMP, no gene assigned.
- Dihydroxyacetone Phosphate [extracellular space] <-> Dihydroxyacetone Phosphate [cytosol]. Transport of Dihydroxyacetone Phosphate, no gene assigned.
- N,N-Dimethylglycine [extracellular space] <-> N,N-Dimethylglycine [cytosol]. Transport of Dimethylglycine, no gene assigned.
- Ethanolamine Phosphate [extracellular space] <-> Ethanolamine Phosphate [cytosol]. Transport of Ethanolamine Phosphate, no gene assigned.
- D-Glucuronate [extracellular space] <-> D-Glucuronate [cytosol]. Transport of D-Glucuronate, no gene assigned.
- Isocitric Acid [extracellular space] <-> Isocitric Acid [cytosol]. Transport of Isocitrate, no gene assigned.
- L-2-Aminoadipate [extracellular space] <-> L-2-Aminoadipate [cytosol]. Transport of L-2-Aminoadipate, no gene assigned.
- Xanthylic Acid [extracellular space] <-> Xanthylic Acid [cytosol]. Transport of XMP, no gene assigned.
- Xanthosine [extracellular space] <-> Xanthosine [cytosol]. Transport of Xanthosine, no gene assigned.
- 3-Phospho-D-Glycerate [extracellular space] <-> 3-Phospho-D-Glycerate [cytosol]. Transport of 3-Phospho-D-Glycerate, no gene assigned.
- Uridine-5'-Diphosphate-Glucuronate [extracellular space] <-> Uridine-5'-Diphosphate-Glucuronate [cytosol]. Transport of UDP-Glucuronate, no gene assigned.
- Inosine-5'-Monophosphate [extracellular space] <-> Inosine-5'-Monophosphate [cytosol]. Transport of IMP, no gene assigned.
- Glycerol 3-Phosphate [extracellular space] <-> Glycerol 3-Phosphate [cytosol]. Transport of Glycerophosphoric Acid, no gene assigned.
- Glycerol 2-Phosphate <-> Glycerol 3-Phosphate in the cytosol. Formation of Glycerol-3-Phosphate (EC 3.1.1.4), no gene assigned. PMID 182119, 3829393. It seems likely that glycerol 1:2-cyclic phosphate has not previously been reported as a metabolic product of glycerylphosphorylcholine and glycerylphosphorylethanolamine decomposition because of its extreme acid-lability. This means that it is quickly hydrolysed in acid protein-denaturing agents, such as trichloroacetic acid. In addition, we have established that in tissues there is an Mg2+-dependent phosphodiesterase that can rapidly open the ring and produce glycerophosphate.
- Nicotinate D-Ribonucleotide [extracellular space] <-> Nicotinate D-Ribonucleotide [cytosol]. Transport of Nicotinate D-Ribonucleotide, no gene assigned.
- Orotidine 5'-Phosphate [extracellular space] <-> Orotidine 5'-Phosphate [cytosol]. Transport of Orotidylic Acid, no gene assigned.
- H2O [cytosol] + ATP [cytosol] + Leukotriene C4 [extracellular space] -> H+ [cytosol] + ADP [cytosol] + Orthophosphate [cytosol] + Leukotriene C4 [cytosol]. Leukotriene Transport by ABCa8, encoded by ABCA8.
- H2O [cytosol] + ATP [cytosol] + 3,5-Cyclic Adenosine Monophosphate [cytosol] -> H+ [cytosol] + ADP [cytosol] + Orthophosphate [cytosol] + 3,5-Cyclic Adenosine Monophosphate [extracellular space]. CAMP Transport (ATP-Dependent), encoded by ABCC4 or ABCC5 or ABCC5 or ABCC11. PMID 11447229, 12637526, 12835412, 14507663, 15631998.
- H2O [cytosol] + ATP [cytosol] + 3,5-Cyclic Guanosine Monophosphate [cytosol] -> H+ [cytosol] + ADP [cytosol] + Orthophosphate [cytosol] + 3,5-Cyclic Guanosine Monophosphate [extracellular space]. CGMP Transport (ATP-Dependent), encoded by ABCC4 or ABCC5 or ABCC5 or ABCC11. PMID 11447229, 12637526, 12835412, 14507663, 15631998.
- H2O [cytosol] + ATP [cytosol] + Cholesterol [cytosol] -> H+ [cytosol] + ADP [cytosol] + Orthophosphate [cytosol] + Cholesterol [extracellular space]. Cholesterol Efflux (ATP Depedent), encoded by ABCA1 or (ABCG5 and ABCG8). PMID 10655069, 12600718.
- Retinol [extracellular space] -> Retinol [cytosol]. Retinol Trasnport by Stra6, encoded by (RBP4 and STRA6 and RBP1) or (RBP4 and STRA6 and RBP2). PMID 1503811.
- L-Arginosuccinic Acid [cytosol] -> L-Arginosuccinic Acid [extracellular space]. Transport of L-Arginosuccinic Acid, no gene assigned.
- Sodium [cytosol] + O-Propanoylcarnitine [cytosol] -> Sodium [extracellular space] + O-Propanoylcarnitine [extracellular space]. Transport of O-Propanoylcarnitine, encoded by SLC22A5.
- O-Propanoylcarnitine [cytosol] <-> O-Propanoylcarnitine [extracellular space]. Transport of O-Propanoylcarnitine, Sodium Symport, no gene assigned. acylarnitine transport by diffusion
- Phosphocreatine [cytosol] <-> Phosphocreatine [extracellular space]. Transport of Creatine Phosphate, Extracellular (Assumed Diffusion), no gene assigned.
- 3 Sodium [cytosol] + Cis-Aconitate [cytosol] <-> 3 Sodium [extracellular space] + Cis-Aconitate [extracellular space]. Transport of Cis-Aconitate, Extracellular, no gene assigned.
- N-Benzoylglycinate [cytosol] <-> N-Benzoylglycinate [extracellular space]. Transport of Hippurate (Benzoylglycine), Extracellular, no gene assigned.
- 3-Methyl-Thio-Propionate [cytosol] -> 3-Methyl-Thio-Propionate [extracellular space]. Secretion of 3-Methyl-Thio-Propionate, no gene assigned. PMID 3899101, 3085650, 1770796, 3689352. the evidence indicates that only vline, isoleucine, aspartate, and methionine are catabolized by skeletal muscle to provide carbon precursors for glutamate/glutamine and alanine. Knowledge of methionine metabolism in muscle is rather scanty. However, there is rather strong evidence that methionine is metabolied at least in part by a pathway independent of S-adenosylmethionine. This pathway involves first a transamination catalysed by the branched-chain amino acid amino transferases followed by oxidative decarboxylation by the branched-chain alpha-oxo-acid dehydrogenase. the reaminder of this p
- Sodium [cytosol] + Elaidic carnitine [cytosol] <-> Sodium [extracellular space] + Elaidic carnitine [extracellular space]. Transport of Elaidic Carnitine, Sodium Symport, no gene assigned. sodium symport of acylcarnitine
- Elaidic carnitine [cytosol] <-> Elaidic carnitine [extracellular space]. Transport of Elaidic Carnitine by Diffusion, no gene assigned.
- Sodium [cytosol] + Linoleyl Carnitine [cytosol] <-> Sodium [extracellular space] + Linoleyl Carnitine [extracellular space]. Transport of Linoleyl Carnitine, Sodium Symport, no gene assigned. acylarnitine transport by sodium symport
- Linoleyl Carnitine [cytosol] <-> Linoleyl Carnitine [extracellular space]. Transport of Linoleyl Carnitine, Diffusion, no gene assigned.
- H+ [cytosol] + Phenyllactate [cytosol] <-> H+ [extracellular space] + Phenyllactate [extracellular space]. Transport of Phenyl Lactate, no gene assigned. similar transport mechanism as pyruvate is assumed. No evidence for such reaction
- Sodium [cytosol] + Tetradecenoylcarnitine(5) [cytosol] <-> Sodium [extracellular space] + Tetradecenoylcarnitine(5) [extracellular space]. Transport of Tetradecanoyl Carnitine, Sodium Symport, no gene assigned. acylarnitine transport by sodium symport
- H2O [cytosol] + ATP [cytosol] + 21-Hydroxypregnenolone [cytosol] -> H+ [cytosol] + ADP [cytosol] + Orthophosphate [cytosol] + 21-Hydroxypregnenolone [extracellular space]. Transport of 21-Hydroxypregnenolone, Active Transport (EC 3.1.1.4), no gene assigned. no evidence for such reaction, similartransport mechanism as cholesterol is assumed.
- 21-Hydroxypregnenolone [cytosol] <-> 21-Hydroxypregnenolone [extracellular space]. Transport of 21-Hydroxypregnenolone, Diffusion, no gene assigned. no evidence for such reaction, similartransport mechanism as cholesterol is assumed.
- H+ [cytosol] + 3-(4-Hydroxyphenyl)Lactate [cytosol] <-> H+ [extracellular space] + 3-(4-Hydroxyphenyl)Lactate [extracellular space]. Transport of 3- (4-Hydroxyphenyl)Lactate, no gene assigned. similar transportmechanism as pyruvate is assumed. No evidence for such reaction
- 3-Hydroxy-2-Methylpropanoate [cytosol] <-> 3-Hydroxy-2-Methylpropanoate [extracellular space]. Transport of 3-Hydroxy-2-Methylpropanoate, Diffusion, no gene assigned. no evidence for such reaction,diffusion is assumed.
- 3-(3-Hydroxy-Phenyl)Propionate Hydroxy Derivative Glucuronide [cytosol] <-> 3-(3-Hydroxy-Phenyl)Propionate Hydroxy Derivative Glucuronide [extracellular space]. Transport of 3- (3-Hydroxy-Phenyl)Propionate Hydroxy Derivative Glucuronide into Urine, no gene assigned. PMID 11375750. Glucuronide and sulphate conjugates of these methyl esters are major urinary
- 3-Hydroxypropionate [cytosol] <-> 3-Hydroxypropionate [extracellular space]. Transpot of 3-Hydroxypropionate, no gene assigned. no evidence for such reaction,diffusion is assumed.
- 3-Methoxytyramine [cytosol] <-> 3-Methoxytyramine [extracellular space]. Transport of 3-Methoxytyramine, Diffusion, no gene assigned. no evidence for such reaction,diffusion is assumed.
- 3-Ureidoisobutyrate [cytosol] <-> 3-Ureidoisobutyrate [extracellular space]. Transport of 3-Ureidoisobutyrate, Diffusion, no gene assigned. no evidence for such reaction,diffusion is assumed.
- 4-Acetamidobutanoate [extracellular space] <-> 4-Acetamidobutanoate [cytosol]. Diffusion of 4-Acetamidobutanoate, no gene assigned. no evidence for such reaction, diffusion assumed.
- Sodium [cytosol] + 4-(Trimethylammonio)Butanoate [cytosol] <-> Sodium [extracellular space] + 4-(Trimethylammonio)Butanoate [extracellular space]. Transport of 4- (Trimethylammonio)Butanoate, Sodium Symport, no gene assigned. no evidence for such reaction, transport mechanism similar to L-carnitine is assumed.
- H+ [cytosol] + 4-(Trimethylammonio)Butanoate [cytosol] <-> H+ [extracellular space] + 4-(Trimethylammonio)Butanoate [extracellular space]. Transport of 4- (Trimethylammonio)Butanoate, Proton Symport, no gene assigned. no evidence for such reaction, transport mechanism similar to L-carnitine is assumed.
- Sodium [cytosol] + 5,6-Dihydrothymine [cytosol] <-> Sodium [extracellular space] + 5,6-Dihydrothymine [extracellular space]. Transport of 5, 6-Dihydrothymine, Sodium Symport, no gene assigned. no evidence for such reaction, transport mechanism similar to thymine is assumed.
- 5,6-Dihydrothymine [cytosol] <-> 5,6-Dihydrothymine [extracellular space]. Transport of 5, 6-Dihydrothymine, Diffusion, no gene assigned. no evidence for such reaction,diffusion is assumed.
- Sodium [cytosol] + 5,6-Dihydrouracil [cytosol] <-> Sodium [extracellular space] + 5,6-Dihydrouracil [extracellular space]. Transport of 5, 6-Dihydrouracil, Sodium Symport, no gene assigned.
- 5,6-Dihydrouracil [cytosol] <-> 5,6-Dihydrouracil [extracellular space]. Transport of 5, 6-Dihydrouracil, Diffusion, no gene assigned.
- H2O [cytosol] + ATP [cytosol] + 5(S)-Hydroperoxyeicosatetraenoic Acid [cytosol] -> H+ [cytosol] + ADP [cytosol] + Orthophosphate [cytosol] + 5(S)-Hydroperoxyeicosatetraenoic Acid [extracellular space]. Transport of 5(S)-HPETE, Active Transport (EC 3.1.1.4), no gene assigned. PMID 9831619, 5555776, 23104810. Energy required for efflux of long chain fatty acids. We surmised that E. coli already possesses the ability to secrete FFA via native drug efflux pumps or other transport machinery and sought to identify the genes responsible in this study such that they could be overexpressed to allow improved production of FFA.
- 5(S)-Hydroperoxyeicosatetraenoic Acid [cytosol] <-> 5(S)-Hydroperoxyeicosatetraenoic Acid [extracellular space]. Transport of 5(S)-HPETE, Diffusion, no gene assigned. no evidence for such reaction,diffusion is assumed.
- H2O [cytosol] + ATP [cytosol] + Cholesta-5,7-Dien-3Beta-Ol [cytosol] -> H+ [cytosol] + ADP [cytosol] + Orthophosphate [cytosol] + Cholesta-5,7-Dien-3Beta-Ol [extracellular space]. Transport of Cholesta-5, 7-Dien-3Beta-Ol, Active Transport (EC 3.1.1.4), no gene assigned. no evidence for such reaction, transport mechanism similar to cholesterol is assumed.

Subsystem: Transport, extracellular